A KEGG organism pathway
Organism: Riemerella anatipestifer RA-GD (Prokaryotes > Bacteria > Bacteroidota > Riemerella)
Genes are placed on KEGG's reference pathway by orthology. The organism may not use every step.

## Genes
RIA_0898: DNA polymerase III, epsilon subunit related 3'-5' exonucleases [K02342; EC 2.7.7.7]
RIA_1711: DNA polymerase III, epsilon subunit related 3'-5' exonucleases [K02342; EC 2.7.7.7]
RIA_1629: DNA polymerase III, alpha subunit [K02337; EC 2.7.7.7]
RIA_1747: DNA polymerase III, gamma/tau subunits [K02343; EC 2.7.7.7]
RIA_0055: DNA polymerase III, delta' subunit [K02341; EC 2.7.7.7]
RIA_0006: DNA polymerase III, delta subunit [K02340; EC 2.7.7.7]
RIA_1901: DNA polymerase III, beta subunit [K02338; EC 2.7.7.7]
RIA_1591: Replicative DNA helicase [K02314; EC 5.6.2.3]
RIA_0289: DNA primase (bacterial type) [K02316; EC 2.7.7.101]
RIA_1962: single-strand DNA-binding protein [K03111]
RIA_1592: Ribonuclease HI [K03469; EC 3.1.26.4]
RIA_1472: Ribonuclease HII [K03470; EC 3.1.26.4]
RIA_2082: DNA polymerase I - 3'-5' exonuclease and polymerase domains [K02335; EC 2.7.7.7]
RIA_0581: NAD-dependent DNA ligase (contains BRCT domain type II) [K01972; EC 6.5.1.2]

The pathway described above: DNA replication - Riemerella anatipestifer RA-GD
KEGG pathway rar03030
Class: Genetic Information Processing > Replication and repair

A complex network of interacting proteins and enzymes is required for DNA replication. Generally, DNA replication follows a multistep enzymatic pathway. At the DNA replication fork, a DNA helicase (DnaB or MCM complex) precedes the DNA synthetic machinery and unwinds the duplex parental DNA in cooperation with the SSB or RPA. On the leading strand, replication occurs continuously in a 5 to 3 direction, whereas on the lagging strand, DNA replication occurs discontinuously by synthesis and joining of short Okazaki fragments. In prokaryotes, the leading strand replication apparatus consists of a DNA polymerase (pol III core), a sliding clamp (beta), and a clamp loader (gamma delta complex). The DNA primase (DnaG) is needed to form RNA primers. Normally, during replication of the lagging-strand DNA template, an RNA primer is removed either by an RNase H or by the 5 to 3 exonuclease activity of DNA pol I, and the DNA ligase joins the Okazaki fragments. In eukaryotes, three DNA polymerases (alpha, delta, and epsilon) have been identified. DNA primase forms a permanent complex with DNA polymerase alpha. PCNA and RFC function as a clamp and a clamp loader. FEN 1 and RNase H1 remove the RNA from the Okazaki fragments and DNA ligase I joins the DNA.
